One subsystem of AGORA2 Staphylococcus aureus M0687, a genome-scale metabolic model of Staphylococcus aureus M0687, version 2.01: 3 reactions and 3 genes.

reaction | equation | compartment | EC | gene rule | PMID
L-arabinitol:NADP oxidoreductase | L-arabinitol + NADP+ <=> L-arabinose + H+ + NADPH | cytosol | 1.1.1.21 | U37_RS11925 or U37_RS06445 | -
L-ribulose-5-phosphate 3-epimerase | L-Ribulose 5-phosphate <=> L-Xylulose 5-phosphate | cytosol | 5.1.3.22, 5.-.-.- | 1158692.3.935_38.peg | -
UDPglucoseNAD+ oxidoreductase | H2O + 2 NAD+ + UDPglucose <=> 3 H+ + 2 NADH + UDP-D-glucuronate | cytosol | 1.1.1.22 | - | -

Genes: U37_RS11925, U37_RS06445, 1158692.3.935_38.peg

Subsystem: Pentose and glucuronate interconversions